SRR9275564.asm1 (Gibbons-Lab/2021_microbiome_course_data): Butanoate metabolism
Organism: an organism or community that the file does not name
15 reactions and 14 genes.
The model file names no subsystems; reactions are grouped by the subsystem or pathway that their identifiers have in BiGG, VMH, KEGG or MetaCyc, so a group may be only a fragment of its pathway.

1. AAAN
   Acetaldehyde + Acetyl-CoA + H+ + NADH <=> S-acetoin + CoA + NAD+  (cytosol)
   Genes: k141_262_30

2. Alcohol dehydrogenase (butanol) NADP depnedent (ALCD4y), EC 1.1.1.-, 1.1.1.1, 1.1.1.188, 1.1.1.2, 1.1.1.21
   Butanol + NADP+ => Butanal + H+ + NADPH  (cytosol)
   Genes: k141_120_14

3. Butanol synthase (BTS), EC 1.1.1.-
   Butanal + H+ + NADH <=> 1-Butanol + NAD+  (cytosol)
   Genes: k141_120_14 or k141_199_142 or k141_201_61

4. Butanol synthase (NADPH) (BTS_nadph), EC 1.1.1.-, 1.1.1.1, 1.1.1.188, 1.1.1.2, 1.1.1.21
   Butanal + H+ + NADPH => 1-Butanol + NADP+  (cytosol)
   Genes: k141_120_14

5. 3-HYDROXYBUTYRATE-DEHYDROGENASE-RXN (BDH), EC 1.1.1.30
   (R)-3-Hydroxybutanoate + NAD+ <=> Acetoacetate + H+ + NADH  (cytosol)
   Genes: k141_362_94

6. R R  butanediol dehydrogenase (BTDD_RR), EC 1.1.1.4
   R R 2 3 Butanediol + NAD+ <=> R Acetoin + H+ + NADH  (cytosol)
   Genes: k141_218_47

7. Acetoin dehydrogenase (ACTD), EC 1.1.1.303
   R Acetoin + NAD+ => Diacetyl + H+ + NADH  (cytosol)
   Genes: k141_122_54

8. ACTD_1
   Diacetyl + NADH + H+ => R Acetoin + NAD+  (cytosol)
   Genes: k141_41_46

9. SAOR
   Diacetyl + NADH + H+ => S-acetoin + NAD+  (cytosol)
   Genes: k141_41_46

10. Butyrate kinase (BUTKr), EC 2.7.2.7
   ATP + Butyrate (n-C4:0) <=> ADP + Butanoyl phosphate  (cytosol)
   Genes: k141_231_6

11. Phosphate butyryltransferase (PBUTT), EC 2.3.1.19
   Butanoyl-CoA + Phosphate <=> Butanoyl phosphate + CoA  (cytosol)
   Genes: k141_120_61 or k141_231_5

12. HCO3 equilibration reaction (HCO3E), EC 4.2.1.1
   CO2 + H2O <=> H+ + Bicarbonate  (cytosol)
   Genes: k141_141_31 or k141_262_45 (can also be spontaneous)

13. T2ECR
   Crotonoyl-CoA + H+ + NADPH => Butanoyl-CoA + NADP+  (cytosol)
   Genes: k141_122_194

14. BNOCA
   Butanoyl-CoA + H+ + NADPH => Butanal + CoA + NADP+  (cytosol)
   Genes: k141_120_14

15. Butyryl-coA reductase (NADH) (BTCOARx), EC 1.2.1.10, 1.2.1.57, 1.2.1.87
   Butanoyl-CoA + H+ + NADH => Butanal + CoA + NAD+  (cytosol)
   Genes: k141_120_14